AGORA2 Escherichia coli p0305293 5: Glycolysis/gluconeogenesis
Organism: Escherichia coli p0305293 5
33 reactions and 41 genes.

reaction | equation | compartment | EC | gene rule | PMID
6-phospho-beta-glucosidase | Water + Salicin 6-phosphate => 2-(Hydroxymethyl)phenol + D-Glucose 6-phosphate | cytosol | 3.2.1.86 | ECP03052935_RS18125 or ECP03052935_RS22530 or ECP03052935_RS10900 | -
alpha-D-Glucose 6-phosphate ketol-isomerase | D-Glucose 6-phosphate <=> beta-D-glucose 6-phosphate | cytosol | 5.3.1.9 | ECP03052935_RS24165 | -
beta-D-Glucose 6-phosphate ketol-isomerase | beta-D-glucose 6-phosphate <=> D-Fructose 6-phosphate | cytosol | 5.3.1.9 | ECP03052935_RS24165 | -
Phosphofructokinase | ATP + D-Fructose 6-phosphate => ADP + D-Fructose 1,6-bisphosphate + proton | cytosol | 2.7.1.11 | 1116093.3.1282_22.peg or 1116093.3.2335_23.peg | -
Fructose-Bisphosphate Aldolase | D-Fructose 1,6-bisphosphate <=> Dihydroxyacetone phosphate + Glyceraldehyde 3-phosphate | cytosol | 4.1.2.13 | 1116093.3.2727_4.peg or 1116093.3.3532_5.peg | -
Triose-Phosphate Isomerase | Dihydroxyacetone phosphate <=> Glyceraldehyde 3-phosphate | cytosol | 5.3.1.1 | 1116093.3.4583_45.peg | -
Glyceraldehyde-3-Phosphate Dehydrogenase | Glyceraldehyde 3-phosphate + Nicotinamide adenine dinucleotide + hydrogenphosphate <=> 3-Phospho-D-glyceroyl phosphate + proton + Nicotinamide adenine dinucleotide - reduced | cytosol | 1.2.1.12, 1.2.1.59 | 1116093.3.1965_11.peg | -
Acylphosphatase | 3-Phospho-D-glyceroyl phosphate + Water => 3-Phospho-D-glycerate + proton + hydrogenphosphate | cytosol | 3.6.1.7 | ECP03052935_RS07575 | -
Phosphoglycerate Kinase | 3-Phospho-D-glycerate + ATP <=> 3-Phospho-D-glyceroyl phosphate + ADP | cytosol | 2.7.2.3 | 1116093.3.3533_30.peg | -
Phosphoglycerate Mutase | D-Glycerate 2-phosphate <=> 3-Phospho-D-glycerate | cytosol | 5.4.2.1, 5.4.2.11, 5.4.2.12 | 1116093.3.1128_33.peg or 1116093.3.5089_33.peg | -
Fructose-Bisphosphatase | D-Fructose 1,6-bisphosphate + Water => D-Fructose 6-phosphate + hydrogenphosphate | cytosol | 3.1.3.11 | 1116093.3.3542_10.peg or 1116093.3.4589_10.peg or 1116093.3.4924_8.peg | -
Glucose-6-Phosphate Isomerase | D-Glucose 6-phosphate <=> D-Fructose 6-phosphate | cytosol | 5.3.1.9 | 1116093.3.4683_27.peg | -
phosphoglucomutase | beta D-Glucose 1-phosphate <=> beta-D-glucose 6-phosphate | cytosol | 5.4.2.2 | ECP03052935_RS09855 | -
Phosphoglucomutase | D-Glucose 1-phosphate <=> D-Glucose 6-phosphate | cytosol | 5.4.2.2, 5.4.2.5, 5.4.2.8 | ECP03052935_RS05615 | -
Salicin 6 phosphate glucohydrolase | Water + Salicin 6-phosphate => 2-(Hydroxymethyl)phenol + beta-D-glucose 6-phosphate | cytosol | 3.2.1.86 | ECP03052935_RS17040 or (ECP03052935_RS10900 or ECP03052935_RS22530 or ECP03052935_RS18125) | -
Arbutin 6-phosphate glucohydrolase | Arbutin 6-phosphate + Water => D-Glucose 6-phosphate + Hydroquinone | cytosol | 3.2.1.86 | ECP03052935_RS10900 or ECP03052935_RS18125 or ECP03052935_RS22530 | -
Arbutin 6-phosphate glucohydrolase | Arbutin 6-phosphate + Water => beta-D-glucose 6-phosphate + Hydroquinone | cytosol | 3.2.1.86 | ECP03052935_RS17040 or (ECP03052935_RS22530 or ECP03052935_RS18125 or ECP03052935_RS10900) | -
Acetyl Coenzyme A Synthetase | Acetate + ATP + Coenzyme A => Acetyl-CoA + AMP + Diphosphate | cytosol | 6.2.1.1 | ECP03052935_RS24385 | -
pyruvate dehydrogenase (dihydrolipoamide) reversible | S-Acetyldihydrolipoamide + Coenzyme A <=> Acetyl-CoA + dihydrolipoamide | cytosol | 2.3.1.12 | ECP03052935_RS02880 | -
pyruvate dehydrogenase (dihydrolipoamide dehydrogenase) | dihydrolipoamide + Nicotinamide adenine dinucleotide => proton + lipoamide + Nicotinamide adenine dinucleotide - reduced | cytosol | 1.8.1.4 | ECP03052935_RS02885 or ECP03052935_RS02885 or ECP03052935_RS03830 | -
alcohol dehydrogenase (ethanol) | Ethanol + Nicotinamide adenine dinucleotide <=> Acetaldehyde + proton + Nicotinamide adenine dinucleotide - reduced | cytosol | 1.1.1.1, 1.1.1.71 | ECP03052935_RS10600 or ECP03052935_RS25560 or ECP03052935_RS09365 or ECP03052935_RS03965 or ECP03052935_RS21790 | -
6-phospho-beta-glucosidase | 6-Phospho-beta-D-glucosyl-(1,4)-D-glucose + Water => D-Glucose 6-phosphate + D-glucose | cytosol | 3.2.1.86 | ECP03052935_RS10900 or ECP03052935_RS22530 or ECP03052935_RS18125 | -
aldose 1-epimerase (glucose), reversible | beta D-glucose <=> D-glucose | cytosol | 5.1.3.3 | ECP03052935_RS05965 | -
Hexokinase (D-Glucose:ATP) | ATP + D-glucose => ADP + D-Glucose 6-phosphate + proton | cytosol | 2.7.1.1, 2.7.1.2 | ECP03052935_RS15505 | -
Enolase | D-Glycerate 2-phosphate <=> Water + Phosphoenolpyruvate | cytosol | 4.2.1.11 | 1116093.3.3371_3.peg | -
Pyruvate Kinase | ADP + proton + Phosphoenolpyruvate => ATP + Pyruvate | cytosol | 2.7.1.40 | 1116093.3.2285_36.peg or 1116093.3.2477_36.peg | -
L-Lactate Dehydrogenase | L-lactate + Nicotinamide adenine dinucleotide <=> proton + Nicotinamide adenine dinucleotide - reduced + Pyruvate | cytosol | 1.1.1.27 | ECP03052935_RS21895 | -
phosphoenolpyruvate synthase | ATP + Water + Pyruvate => AMP + 2 proton + Phosphoenolpyruvate + hydrogenphosphate | cytosol | 2.7.9.2 | ECP03052935_RS11990 | -
fructose-1-phosphate kinase | ATP + D-Fructose 1-phosphate => ADP + D-Fructose 1,6-bisphosphate + proton | cytosol | 2.7.1.56 | ECP03052935_RS14485 and unknown gene | -
Glucose-1-phosphatase, irreversible | D-Glucose 1-phosphate + Water => D-glucose + hydrogenphosphate | cytosol | - | ECP03052935_RS07750 | -
glucose-1-phosphate adenylyltransferase | ATP + D-Glucose 1-phosphate + proton => ADP alpha-D-glucoside(2-) + Diphosphate | cytosol | 2.7.7.27 | unknown gene and ECP03052935_RS20970 | -
ATPD-glucose 6-phosphotransferase | ATP + beta D-glucose => ADP + beta-D-glucose 6-phosphate + proton | cytosol | 2.7.1.1 | ECP03052935_RS15505 | -
Phosphofructokinase | ATP + D-Tagatose 6-phosphate => ADP + proton + D-Tagatose 1,6-biphosphate | cytosol | 2.7.1.11 | (unknown gene and ECP03052935_RS14485) or ECP03052935_RS06800 | -

Genes: ECP03052935_RS18125, ECP03052935_RS22530, ECP03052935_RS10900, ECP03052935_RS17040, ECP03052935_RS24385, ECP03052935_RS07575, ECP03052935_RS10600, ECP03052935_RS25560, ECP03052935_RS09365, ECP03052935_RS03965, ECP03052935_RS21790, 1116093.3.3371_3.peg, 1116093.3.2727_4.peg, 1116093.3.3532_5.peg, 1116093.3.3542_10.peg, 1116093.3.4589_10.peg, 1116093.3.4924_8.peg, ECP03052935_RS14485, ECP03052935_RS07750, ECP03052935_RS24165, ECP03052935_RS05965, 1116093.3.1965_11.peg, ECP03052935_RS20970, ECP03052935_RS15505, ECP03052935_RS21895, ECP03052935_RS02880, ECP03052935_RS02885, ECP03052935_RS03830, 1116093.3.1282_22.peg, 1116093.3.2335_23.peg, ECP03052935_RS06800, 1116093.3.4683_27.peg, 1116093.3.3533_30.peg, 1116093.3.1128_33.peg, 1116093.3.5089_33.peg, ECP03052935_RS05615, ECP03052935_RS09855, ECP03052935_RS11990, 1116093.3.2285_36.peg, 1116093.3.2477_36.peg, 1116093.3.4583_45.peg